One subsystem of 38293.0 (lanl/friendlyNets), a genome-scale metabolic model of Photobacterium damselae: 17 reactions and 22 genes.
The model file names no subsystems; reactions are grouped by the subsystem or pathway that their identifiers have in BiGG, VMH, KEGG or MetaCyc, so a group may be only a fragment of its pathway.

- H2O + NAD → AMP + 2 H+ + Nicotinamide ribonucleotide in the cytosol. NAD+ phosphohydrolase (EC 3.6.1.22, 3.6.1.9), encoded by WP_154139698.1.
- H2O + Nicotinamide ribonucleotide → N-Ribosylnicotinamide + Phosphate in the cytosol. Nicotinamide ribonucleotide phosphohydrolase (EC 3.1.3.5), encoded by WP_115061199.1 or WP_154140623.1 or WP_036764845.1 or WP_154140736.1.
- Phosphate + N-Ribosylnicotinamide ⇌ H+ + Nicotinamide + Ribose 1-phosphate in the cytosol. N-Ribosylnicotinamide:orthophosphate ribosyltransferase (EC 2.4.2.1), encoded by WP_005305459.1 or WP_005301070.1 or WP_005306019.1 or WP_069531903.1.
- Nicotinamide + H2O → Niacin + NH3 in the cytosol. Nicotinamide amidohydrolase (EC 3.5.1.19, 3.5.1.4), encoded by WP_138240420.1.
- H2O + ATP + PRPP + Niacin → ADP + Phosphate + PPi + H+ + Nicotinate ribonucleotide in the cytosol. nicotinic acid mononucleotide pyrophosphorylase (EC 2.4.2.11, 6.3.4.21), encoded by WP_005299374.1.
- Nicotinate ribonucleotide + H2O → Nicotinate D-ribonucleoside + Phosphate in the cytosol. Nicotinate D-ribonucleotide phosphohydrolase (EC 3.1.3.5), encoded by WP_069530947.1 or WP_115061199.1 or WP_154140623.1 or WP_036764845.1.
- Phosphate + Nicotinate D-ribonucleoside ⇌ H+ + Niacin + Ribose 1-phosphate in the cytosol. Nicotinate D-ribonucleoside:orthophosphate ribosyltransferase (EC 2.4.2.1), encoded by WP_005305459.1 or WP_005301070.1 or WP_005306019.1.
- PPi + Nicotinate ribonucleotide ⇌ PRPP + Niacin in the cytosol. Nicotinate D-ribonucleotide:diphosphate phosphoribosyltransferase (EC 2.4.2.11), encoded by WP_005299374.1.
- H+ + PRPP + Quinolinate → CO2 + PPi + Nicotinate ribonucleotide in the cytosol. Nicotinate-nucleotide:pyrophosphate phosphoribosyltransferase (carboxylating) (EC 2.4.2.19), encoded by WP_106141912.1.
- H2O + Nicotinamide ribonucleotide ⇌ NH3 + Nicotinate ribonucleotide in the cytosol. Nicotinamide-D-ribonucleotide amidohydrolase (EC 3.5.1.42), encoded by WP_068945825.1.
- ATP + Nicotinate ribonucleotide ⇌ Deamido-NAD + PPi in the cytosol. ATP:nicotinamide-nucleotide adenylyltransferase (EC 2.7.7.1, 2.7.7.18), encoded by WP_154140620.1.
- ATP + NH3 + Deamido-NAD → NAD + PPi + AMP + 2 H+ in the cytosol. deamido-NAD+:ammonia ligase (AMP-forming) (EC 6.3.1.5, 6.3.5.1), encoded by WP_086368056.1.
- ATP + Nicotinamide ribonucleotide → NAD + PPi in the cytosol. ATP:nicotinamide-nucleotide adenylyltransferase (EC 2.7.7.1, 2.7.7.18), encoded by WP_154140620.1.
- NAD + NADPH ⇌ NADH + NADP in the cytosol. NADPH:NAD+ oxidoreductase (B-specific) (EC 1.6.1.1, 1.6.1.2, 1.6.1.3), encoded by WP_065171618.1 or WP_154139753.1 or WP_065171637.1 or WP_065171637.1.
- ATP + NAD → NADP + ADP + H+ in the cytosol. ATP:NAD+ 2'-phosphotransferase (EC 2.7.1.23), encoded by WP_005300967.1.
- O2 + L-Aspartate → H2O2 + H+ + Iminoaspartate in the cytosol. L-aspartate:oxygen oxidoreductase (EC 1.4.3.16), encoded by WP_086367480.1.
- Iminoaspartate + Glycerone-phosphate → Quinolinate + 2 H2O + Phosphate in the cytosol. glycerone phosphate:iminosuccinate alkyltransferase (cyclizing) (EC 2.5.1.72), encoded by WP_154139946.1.

Subsystem: Nicotinate and nicotinamide metabolism